Phenylalanine, tyrosine and tryptophan biosynthesis in Felis catus
Subsystem of Path2Models BMID000000142153, a genome-scale metabolic model of Felis catus. It holds 8 reactions and 6 genes.
The model assigns no subsystems; reactions are grouped by the KEGG pathway of their KEGG reaction, so a group may be only a fragment of its pathway. Arrows are two-way because the pipeline did not curate directions.

reaction | equation | compartment | EC | gene rule | PMID
MNXR32168_i: L-Phenylalanine:2-oxoglutarate aminotransferase | 2-oxoglutarate + L-phenylalanine ⇌ keto-phenylpyruvate + L-glutamate | intracellular | 2.6.1.1, 2.6.1.24, 2.6.1.42, 2.6.1.5, 2.6.1.57, 2.6.1.58, 2.6.1.60, 2.6.1.7, 2.6.1.9 | TAT or GOT1 or GOT2 or 101100400 or IL4I1 | -
MNXR32524_i: L-tyrosine:2-oxoglutarate aminotransferase | 2-oxoglutarate + L-tyrosine zwitterion ⇌ 3-(4-hydroxyphenyl)pyruvate + L-glutamate | intracellular | 2.6.1.1, 2.6.1.5, 2.6.1.57, 2.6.1.9 | TAT or GOT1 or GOT2 or 101100400 or IL4I1 | -
MNXR14134_i: L-Tyrosine:oxygen oxidoreductase (deaminating) | H(+) + H2O + dioxygen + L-tyrosine zwitterion ⇌ H(+) + NH4(+) + 3-(4-hydroxyphenyl)pyruvate + hydrogen peroxide | intracellular | 1.4.3.2 | 101100400 or IL4I1 or TAT or GOT1 or GOT2 | -
MNXR18726_i: L-tyrosine:pyruvate aminotransferase | pyruvate + L-tyrosine zwitterion ⇌ 3-(4-hydroxyphenyl)pyruvate + L-alanine zwitterion | intracellular | 2.6.1.58 | TAT or GOT1 or GOT2 or 101100400 or IL4I1 | -
MNXR8072_i: L-phenylalanine:pyruvate aminotransferase | pyruvate + L-phenylalanine ⇌ keto-phenylpyruvate + L-alanine zwitterion | intracellular | 2.6.1.58 | TAT or GOT1 or GOT2 or 101100400 or IL4I1 | -
MNXR10200_i: L-Phenylalanine:oxygen oxidoreductase (deaminating) | H2O + dioxygen + L-phenylalanine ⇌ NH4(+) + keto-phenylpyruvate + hydrogen peroxide | intracellular | 1.4.3.2 | 101100400 or IL4I1 or TAT or GOT1 or GOT2 | -
MNXR7121_i: L-phenylalanine:NAD+ oxidoreductase (deaminating) | H2O + NAD(+) + L-phenylalanine ⇌ H(+) + NADH(2-) + NH4(+) + keto-phenylpyruvate | intracellular | 1.4.1.20, 1.4.1.9 | TAT or GOT1 or GOT2 or 101100400 or IL4I1 | -
MNXR4243_i: L-Phenylalanine,tetrahydrobiopterin:oxygen oxidoreductase (4-hydroxylating) | 5,6,7,8-tetrahydrobiopterin + dioxygen + L-phenylalanine ⇌ H2O + D-erythro-7,8-dihydrobiopterin + L-tyrosine zwitterion | intracellular | 1.14.16.1 | PAH | -

Genes: TAT, GOT1, GOT2, 101100400, IL4I1, PAH